Clostridium_18 (cgj-tang/MAMBO_MCMC_run): Propanoate metabolism
Organism: Clostridium novyi NT
10 reactions and 12 genes.
The model file names no subsystems; reactions are grouped by the subsystem or pathway that their identifiers have in BiGG, VMH, KEGG or MetaCyc, so a group may be only a fragment of its pathway.

reaction | equation | compartment | EC | gene rule | PMID
rxn00678_c0: (S)-2-Methyl-3-oxopropanoyl-CoA:pyruvate carboxyltransferase | Pyruvate + D-methylmalonyl-CoA ⇌ Oxaloacetate + Propionyl-CoA | cytosol_0 | 2.1.3.1 | fig|386415.7.peg.1920 | -
rxn00258_c0: Malonyl CoA pyruvate carboxytransferase | Pyruvate + Malonyl-CoA ⇌ Acetyl-CoA + Oxaloacetate | cytosol_0 | 2.1.3.1 | fig|386415.7.peg.1920 | -
rxn00990_c0: Acetoacetyl-CoA:acetate CoA-transferase | Acetate + Acetoacetyl-CoA ⇌ Acetyl-CoA + Acetoacetate | cytosol_0 | 2.8.3.-, 2.8.3.8 | (fig|386415.7.peg.1475) and unknown gene | -
rxn04794_c0: propanoyl CoA formate C propanoyltransferase | CoA + 2-Oxobutyrate ⇌ Formate + Propionyl-CoA | cytosol_0 | 2.3.1.-, 2.3.1.54 | (fig|386415.7.peg.331) or (fig|386415.7.peg.1910) or (fig|386415.7.peg.1555) or (fig|386415.7.peg.2006) | -
rxn00670_c0: propanoyl CoA phosphate propanoyltransferase | Phosphate + Propionyl-CoA ⇌ CoA + Propionyl phosphate | cytosol_0 | 2.3.1.-, 2.3.1.222, 2.3.1.8 | fig|386415.7.peg.1329 | -
rxn00985_c0: ATP propanoate phosphotransferase | ATP + Propionate ⇌ ADP + Propionyl phosphate | cytosol_0 | 2.7.2.1, 2.7.2.15 | fig|386415.7.peg.1328 | -
rxn00532_c0: 3 oxopropanoate NADP oxidoreductase CoA malonylating | NADP + CoA + 3-Oxopropanoate ⇌ NADPH + H+ + Malonyl-CoA | cytosol_0 | 1.2.1.-, 1.2.1.18, 1.2.1.75 | fig|386415.7.peg.855 | -
rxn00748_c0: glycerone phosphate phosphate lyase methylglyoxal forming | Glycerone-phosphate → Phosphate + 2-Oxopropanal | cytosol_0 | 4.2.3.3 | fig|386415.7.peg.801 | -
rxn01710_c0: Propane-1,3-diol:NAD+ 1-oxidoreductase | NADH + H+ + Propanal ⇌ NAD + Optal | cytosol_0 | 1.1.1.1, 1.1.1.202 | fig|386415.7.peg.330 | -
rxn00741_c0: 2-Hydroxybutyrate:NAD+ oxidoreductase | NAD + 2-Hydroxybutyrate ⇌ NADH + H+ + 2-Oxobutyrate | cytosol_0 | 1.1.1.27 | fig|386415.7.peg.1776 | -